Path2Models BMID000000140649: Xylene degradation
Organism: Desulfohalobium retbaense (strain DSM 5692)
3 reactions.
The model assigns no subsystems; reactions are grouped by the KEGG pathway of their KEGG reaction, so a group may be only a fragment of its pathway. Arrows are two-way because the pipeline did not curate directions.

- 2-Hydroxy-cis-hex-2,4-dienoate + H2O ⇌ 4-hydroxy-2-oxohexanoate in the intracellular. R05297 (EC 4.2.1.132, 4.2.1.80), no gene assigned.
- pyruvate + propanal ⇌ 4-hydroxy-2-oxohexanoate in the intracellular. R05298 (EC 4.1.3.-, 4.1.3.39), no gene assigned.
- H(+) + NADH(2-) + acetyl-CoA(4-) ⇌ CoA + acetaldehyde + NAD(+) in the intracellular. acetaldehyde:NAD+ oxidoreductase (CoA-acetylating) (EC 1.2.1.10), no gene assigned.